Cardiolipin Biosynthesis CL(i-13:0/i-12:0/i-16:0/a-13:0) (SMP0057065, PW057986)

Organism: Homo sapiens
Category: Disease

Description
Cardiolipin (CL) is an important component of the inner mitochondrial membrane where it constitutes about 20% of the total lipid composition. It is essential for the optimal function of numerous enzymes that are involved in mitochondrial energy metabolism. (Wikipedia) Cardiolipin biosynthesis occurs mainly in the mitochondria, but there also exists an alternative synthesis route for CDP-diacylglycerol that takes place in the endoplasmic reticulum. This second route may supplement this pathway. All membrane-localized enzymes are coloured dark green in the image. First, dihydroxyacetone phosphate (or glycerone phosphate) from glycolysis is used by the cytosolic enzyme glycerol-3-phosphate dehydrogenase [NAD(+)] to synthesize sn-glycerol 3-phosphate. Second, the mitochondrial outer membrane enzyme glycerol-3-phosphate acyltransferase esterifies an acyl-group to the sn-1 position of sn-glycerol 3-phosphate to form 1-acyl-sn-glycerol 3-phosphate (lysophosphatidic acid or LPA). Third, the enzyme 1-acyl-sn-glycerol-3-phosphate acyltransferase converts LPA into phosphatidic acid (PA or 1,2-diacyl-sn-glycerol 3-phosphate) by esterifying an acyl-group to the sn-2 position of the glycerol backbone. PA is then transferred to the inner mitochondrial membrane to continue cardiolipin synthesis. Fourth, magnesium-dependent phosphatidate cytidylyltransferase catalyzes the conversion of PA into CDP-diacylglycerol. Fifth, CDP-diacylglycerol--glycerol-3-phosphate 3-phosphatidyltransferase synthesizes phosphatidylglycerophosphate (PGP). Sixth, phosphatidylglycerophosphatase and protein-tyrosine phosphatase dephosphorylates PGP to form phosphatidylglycerol (PG). Last, cardiolipin synthase catalyzes the synthesis of cardiolipin by transferring a phosphatidyl group from a second CDP-diacylglycerol to PG. It requires a divalent metal cation cofactor. Newly synthesized cardiolipins undergo remodeling, a process carried out by the enzyme tafazzin. A mutated tafazzin gene disrupts this post-synthetic remodeling and causes Barth syndrome (BTHS), an X-linked human disease (PMID: 16973164). BTHS patients seem to lack acyl specificity and consequently, many potential cardiolipin species can exist (PMID: 16226238).

Steps
1. NADH + Dihydroxyacetone phosphate + Hydrogen Ion => NAD + Glycerol 3-phosphate; catalysed by Glycerol-3-phosphate dehydrogenase [NAD(+)], cytoplasmic (GPD1)
2. Isotridecanoyl-CoA + Glycerol 3-phosphate => Coenzyme A + LPA(i-13:0/0:0); catalysed by Glycerol-3-phosphate acyltransferase 1, mitochondrial (GPAM)
3. LPA(i-13:0/0:0) + Isododecanoyl-CoA => Coenzyme A + PA(i-13:0/i-12:0); catalysed by 1-acyl-sn-glycerol-3-phosphate acyltransferase epsilon (AGPAT5)
4. Cytidine triphosphate + PA(i-13:0/i-12:0) => CDP-DG(i-13:0/i-12:0) + Pyrophosphate; catalysed by Phosphatidate cytidylyltransferase 2 (CDS2); EC 2.7.7.41
5. CDP-DG(i-13:0/i-12:0) + Glycerol 3-phosphate => Cytidine monophosphate + PGP(i-13:0/i-12:0); catalysed by CDP-diacylglycerol--glycerol-3-phosphate 3-phosphatidyltransferase, mitochondrial (PGS1); EC 2.7.8.5
6. Water + PGP(i-13:0/i-12:0) => PG(i-13:0/i-12:0) + Phosphate; catalysed by Phosphatidylglycerophosphatase and protein-tyrosine phosphatase 1 (PTPMT1)
7. PG(i-13:0/i-12:0) + CDP-DG(i-16:0/a-13:0) => Cytidine monophosphate + CL(i-13:0/i-12:0/i-16:0/a-13:0); catalysed by Cardiolipin synthase (CRLS1)

Linked pathways
Glycolysis via Dihydroxyacetone phosphate

Proteins
Phosphatidate cytidylyltransferase 2 (CDS2, O95674); Cardiolipin synthase (CRLS1, Q9UJA2); CDP-diacylglycerol--glycerol-3-phosphate 3-phosphatidyltransferase, mitochondrial (PGS1, Q32NB8); Glycerol-3-phosphate acyltransferase 1, mitochondrial (GPAM, Q9HCL2); Glycerol-3-phosphate dehydrogenase [NAD(+)], cytoplasmic (GPD1, P21695); Phosphatidylglycerophosphatase and protein-tyrosine phosphatase 1 (PTPMT1, Q8WUK0); 1-acyl-sn-glycerol-3-phosphate acyltransferase epsilon (AGPAT5, Q9NUQ2)

Metabolites
CDP-DG(i-13:0/i-12:0); CDP-DG(i-16:0/a-13:0); CL(i-13:0/i-12:0/i-16:0/a-13:0); Coenzyme A; Cytidine monophosphate; Cytidine triphosphate; Dihydroxyacetone phosphate; Glycerol 3-phosphate; Hydrogen Ion; Isododecanoyl-CoA; Isotridecanoyl-CoA; LPA(i-13:0/0:0); NAD; NADH; PA(i-13:0/i-12:0); PG(i-13:0/i-12:0); PGP(i-13:0/i-12:0); Phosphate; Pyrophosphate; Water

References
PMID 16678169, PMID 21173190, PMID 22409430, PMID 18238778, PMID 16460752, PMID 24549054, PMID 7772607, PMID 14702039, PMID 17974005